AGORA2 Staphylococcus aureus subsp aureus 21195: Glutathione metabolism
Organism: Staphylococcus aureus subsp aureus 21195
6 reactions and 4 genes.

reaction | equation | compartment | EC | gene rule | PMID
5GLUP5T1: (5-Glutamyl)-peptide:amino-acid 5-glutamyltransferase | L-3-Cyanoalanine + L-glutamate + H+ ⇌ gamma-Glutamyl-beta-cyanoalanine + H2O | cytosol | 2.3.2.2 | SA21195_RS06835 | -
5GLUP5T2: (5-Glutamyl)-peptide:amino-acid 5-glutamyltransferase | L-3-Cyanoalanine + L-glutamate + 2 H+ → gamma-Glutamyl-3-aminopropiononitrile + CO2 + H2O | cytosol | 2.3.2.2 | SA21195_RS06835 | -
AMPTASECG: Alanyl Aminopeptidase (Cys-Gly) | L-cysteinylglycine + H2O → L-cysteine + Glycine | cytosol | 3.4.11.1, 3.4.11.2, 3.4.11.23, 3.4.13.-, 3.4.13.18 | SA21195_RS04365 or SA21195_RS11615 or SA21195_RS08905 | -
GLUCYS: Gamma-Glutamylcysteine Synthetase | ATP + L-cysteine + L-glutamate → ADP + gamma-L-Glutamyl-L-cysteine + H+ + phosphate | cytosol | 6.3.2.2 | - | -
GTHS: Glutathione Synthetase | ATP + gamma-L-Glutamyl-L-cysteine + Glycine → ADP + Reduced glutathione + H+ + phosphate | cytosol | 6.3.2.3 | - | -
GGTA: Gamma-glutamyltransferase | L-cysteinylglycine + L-glutamate → Reduced glutathione + H2O | cytosol | 2.3.2.2 | SA21195_RS06835 | -